TCA Cycle in Francisella tularensis subsp. novicida U112
Subsystem of Francisella_tularensis_subsp._novicida_U112_SEED_model (yw595/SEED), a genome-scale metabolic model of Francisella tularensis subsp. novicida U112. It holds 14 reactions and 17 genes.

1. (S)-malate:NAD+ oxidoreductase (rxn00248), EC 1.1.1.299, 1.1.1.37
   NAD + L-Malate <-> NADH + Oxaloacetate + H+  (cytosol)
   Genes: peg.970

2. Citrate oxaloacetate-lyase ((pro-3S)-CH2COO- -> acetyl-CoA) (rxn00256), EC 2.3.3.3
   H2O + Acetyl-CoA + Oxaloacetate -> CoA + H+ + Citrate  (cytosol)
   Genes: peg.1609

3. citrate hydro-lyase (rxn00973), EC 4.2.1.3
   Citrate <-> Isocitrate  (cytosol)
   Genes: peg.1595

4. Isocitrate:NADP+ oxidoreductase (decarboxylating) (rxn01387), EC 1.1.1.42
   NADP + Isocitrate <-> NADPH + H+ + Oxalosuccinate  (cytosol)
   Genes: peg.1407

5. Oxalosuccinate:NADP+ oxidoreductase (decarboxylating) (rxn00199), EC 1.1.1.42
   H+ + Oxalosuccinate -> CO2 + 2-Oxoglutarate  (cytosol)
   Genes: peg.1407

6. 2-Oxoglutarate:Thiamin diphosphate 2-oxidoreductase(decarboxylating (rxn00441), EC 1.2.4.2
   2-Oxoglutarate + TPP + H+ -> CO2 + 3-Carboxy-1-hydroxypropyl-ThPP  (cytosol)
   Genes: peg.1605

7. 3-Carboxy-1-hydroxypropyl-ThPP:lipoamde (rxn02376), EC 1.2.4.2
   Lipoamide + 3-Carboxy-1-hydroxypropyl-ThPP <-> TPP + S-Succinyldihydrolipoamide  (cytosol)
   Genes: peg.1605

8. succinyl-CoA:enzyme N6-(dihydrolipoyl)lysine S-succinyltransferase (rxn01872), EC 2.3.1.61
   Succinyl-CoA + Dihydrolipoamide <-> CoA + S-Succinyldihydrolipoamide  (cytosol)
   Genes: peg.1604

9. isocitrate hydro-lyase (rxn01388), EC 4.2.1.3
   Isocitrate <-> H2O + cis-Aconitate  (cytosol)
   Genes: peg.1595

10. citrate hydro-lyase (rxn00974), EC 4.2.1.3
   Citrate <-> H2O + cis-Aconitate  (cytosol)
   Genes: peg.1595

11. (S)-Malate hydro-lyase (rxn00799), EC 4.2.1.2
   L-Malate <-> H2O + Fumarate  (cytosol)
   Genes: (peg.222) or (peg.337)

12. Succinate:(acceptor) oxidoreductase (rxn00288), EC 1.3.99.1
   FAD + Succinate <-> Fumarate + FADH2  (cytosol)
   Genes: peg.1606 and peg.1607 and peg.1608

13. Succinate:CoA ligase (ADP-forming) (rxn00285), EC 6.2.1.5
   ATP + CoA + Succinate <-> ADP + Phosphate + Succinyl-CoA  (cytosol)
   Genes: peg.586 and peg.587

14. Dihydrolipoamide:NAD+ oxidoreductase (rxn01241), EC 1.8.1.4
   NAD + Dihydrolipoamide <-> NADH + H+ + Lipoamide  (cytosol)
   Genes: (peg.1174) or (peg.1463) or (peg.1496 and peg.1497)

Genes: peg.1407, peg.1595, peg.970, peg.222, peg.337, peg.1609, peg.586, peg.587, peg.1174, peg.1463, peg.1496, peg.1497, peg.1606, peg.1607, peg.1608, peg.1604, peg.1605